Sulfur Metabolism (SMP0441532)

Organism: Escherichia coli W
Category: Metabolite Pathway / Metabolic

Summary:
The sulfur metabolism pathway starts in three possible ways. The first is the uptake of sulfate through an active transport reaction via a sulfate transport system containing an ATP-binding protein which hydrolyses ATP. Sulfate is converted by the sulfate adenylyltransferase enzymatic complex to adenosine phosphosulfate through the addition of adenine from a molecule of ATP, along with one phosphate group. Adenosine phosphosulfate is further converted to phoaphoadenosine phosphosulfate through an ATP hydrolysis and dehydrogenation reaction by the adenylyl-sulfate kinase. Phoaphoadenosine phosphosulfate is finally dehydrogenated and converted to sulfite by phosphoadenosine phosphosulfate reductase. This reaction requires magnesium, and adenosine 3',5'-diphosphate is the bi-product. A thioredoxin is also oxidized. Sulfite can also be produced from the dehydrogenation of cyanide along with the conversion of thiosulfate to thiocyanate by the thiosulfate sulfurtransferase enzymatic complex. Sulfite next undergoes a series of reactions that lead to the production of pyruvic acid, which is a precursor for pathways such as gluconeogenesis. The first reaction in this series is the conversion of sulfite to hydrogen sulfide through hygrogenation and the deoxygenation of sulfite to form a water molecule. The reaction is catalyzed by the sulfite reductase [NADPH] flavoprotein alpha and beta components. Siroheme, 4Fe-4S, flavin mononucleotide, and FAD function as cofactors or prosthetic groups. Hydrogen sulfide next undergoes dehydrogenation in a reversible reaction to form L-Cysteine and acetic acid, via the cysteine synthase complex and the coenzyme pyridoxal 5'-phosphate. L-Cysteine is dehydrogenated and converted to 2-aminoacrylic acid (a bronsted acid) and hydrogen sulfide(which may be reused) by a larger enzymatic complex composed of cysteine synthase A/B, protein malY, cystathionine-β-lyase, and tryptophanase, along with the coenzyme pyridoxal 5'-phosphate. 2-aminoacrylic acid isomerizes to 2-iminopropanoate, which along with a water molecule and a hydrogen ion is lastly converted to pyruvic acid and ammonium in a spontaneous fashion. The second possible initial starting point for sulfur metabolism is the import of taurine(an alternate sulfur source) into the cytoplasm via the taurine ABC transporter complex. Taurine, oxoglutaric acid, and oxygen are converted to sulfite by the alpha-ketoglutarate-dependent taurine dioxygenase. Carbon dioxide, succinic acid, and aminoacetaldehyde are bi-products of this reaction. Sulfite next enters pyruvic acid synthesis as already described. The third variant of sulfur metabolism starts with the import of an alkyl sulfate into the cytoplasm via an aliphatic sulfonate ABC transporter complex which hydrolyses ATP. The alkyl sulfate is dehydrogenated and along with oxygen is converted to sulfite and an aldehyde by the FMNH2-dependent alkanesulfonate monooxygenase enzyme. Water and flavin mononucleotide(which is used in a subsequent reaction as a prosthetic group) are also produced. Sulfite is next converted to pyruvic acid by the process already described.

References:
PMID 2185135, PMID 1316900, PMID 9278503, PMID 16738553, PMID 1332767, PMID 10506196, PMID 8905232, PMID 8955387, PMID 3045764, PMID 1712397, PMID 9097039, PMID 14672665